One subsystem of AGORA2 Lactobacillus johnsonii ATCC 33200, a genome-scale metabolic model of Lactobacillus johnsonii ATCC 33200, version 2.01: 8 reactions and 15 genes.
Reactions are grouped by the subsystem they have in other AGORA2 strains.

- ADP [cytoplasm] + 4 proton [extracellular] + hydrogenphosphate [cytoplasm] => ATP [cytoplasm] + Water [cytoplasm] + 3 proton [cytoplasm]. ATP synthase (four protons for one ATP) (EC 3.6.3.14), encoded by unknown gene and FC22_RS07220 and unknown gene and FC22_RS07225 and FC22_RS07215 and unknown gene and FC22_RS07230 and FC22_RS07235 and unknown gene.
- 2 proton [cytoplasm] + 0.5 O2 [cytoplasm] + Ubiquinol-8 [cytoplasm] => Water [cytoplasm] + 2 proton [extracellular] + Ubiquinone-8 [cytoplasm]. cytochrome oxidase bd (ubiquinol-8: 2 protons) (EC 1.10.3.14), encoded by 525330.3.1576_19.peg or 525330.3.1577_17.peg.
- 2 proton [cytoplasm] + Menaquinol 8 [cytoplasm] + 0.5 O2 [cytoplasm] => Water [cytoplasm] + 2 proton [extracellular] + Menaquinone 8 [cytoplasm]. cytochrome oxidase bd (menaquinol-8: 2 protons) (EC 1.10.3.12), encoded by 525330.3.1576_19.peg or 525330.3.1577_17.peg.
- 2 Fe2+ + proton + Nicotinamide adenine dinucleotide <=> 2 Fe3+ + Nicotinamide adenine dinucleotide - reduced in the cytoplasm. Fe2 NAD oxidoreductase, encoded by FC22_RS08395 or FC22_RS02055.
- proton + Nicotinamide adenine dinucleotide - reduced + Riboflavin => Nicotinamide adenine dinucleotide + Reduced riboflavin in the cytoplasm. flavin reductase (NAD) (EC 1.5.1.36, 1.5.1.41), encoded by FC22_RS00735 or FC22_RS02375.
- Reduced ferredoxin + Nicotinamide adenine dinucleotide phosphate <=> Oxidized ferredoxin + proton + Nicotinamide adenine dinucleotide phosphate - reduced in the cytoplasm. ferredoxin oxidoreductase (EC 1.18.1.2), encoded by WP_004895649.1.
- Hydrogen [cytoplasm] + 2 proton [cytoplasm] + Ubiquinone-8 [cytoplasm] => 2 proton [extracellular] + Ubiquinol-8 [cytoplasm]. hydrogenase (ubiquinone-8: 2 protons) (EC 1.12.99.6), encoded by unknown genes and (WP_034525319.1 or FC22_RS07615) and unknown genes.
- Glycerol 3-phosphate + Chinone <=> Dihydroxyacetone phosphate + Hydroquinone in the cytoplasm. sn-glycerol 3-phosphate:quinone oxidoreductase, encoded by WP_004893895.1.

Subsystem: Respiration